One subsystem of Gut microbiome atlas model msp_0698, a genome-scale metabolic model of Faecalitalea cylindroides (metagenomic species pangenome msp_0698): 4 reactions.
The model file names no subsystems; reactions are grouped by the subsystem or pathway that their identifiers have in BiGG, VMH, KEGG or MetaCyc, so a group may be only a fragment of its pathway.

1. L-Leucine:2-oxoglutarate aminotransferase, EC 2.6.1.42, 2.6.1.6, 2.6.1.67
   2-Oxoglutarate + L-Leucine ⇌ L-Glutamate + 4MOP  (cytosol)

2. L-Valine:2-oxoglutarate aminotransferase, EC 2.6.1.42, 2.6.1.6
   2-Oxoglutarate + L-Valine ⇌ L-Glutamate + 3-Methyl-2-oxobutanoate  (cytosol)

3. L-Isoleucine:2-oxoglutarate aminotransferase, EC 2.6.1.42
   2-Oxoglutarate + L-Isoleucine ⇌ L-Glutamate + 3MOP  (cytosol)

4. (S)-Methylmalonate semialdehyde:NAD+ oxidoreductase, EC 1.2.1.3
   H2O + NAD + 3-Oxo-2-methylpropanoate → NADH + 2 H+ + Methylmalonate  (cytosol)

Subsystem: Valine, leucine and isoleucine degradation